Path2Models BMID000000142773: Aminobenzoate degradation
Organism: Nostoc sp. PCC 7107
5 reactions and 5 genes.
The model assigns no subsystems; reactions are grouped by the KEGG pathway of their KEGG reaction, so a group may be only a fragment of its pathway. Arrows are two-way because the pipeline did not curate directions.

1. 4-Nitrophenyl phosphate phosphohydrolase, EC 3.1.3.1, 3.1.3.2, 3.1.3.41
   H2O + 4-nitrophenyl phosphate <=> H(+) + 4-nitrophenolate + phosphate  (intracellular)
   Genes: Nos7107_0662 or Nos7107_2922
   KEGG R03024

2. Benzoyl phosphate phosphohydrolase, EC 3.6.1.7
   H2O + Benzoyl phosphate <=> 2 H(+) + benzoate + phosphate  (intracellular)
   Genes: Nos7107_5059
   KEGG R01421

3. Acylamide aminohydrolase, EC 3.5.1.13, 3.5.1.4, 3.5.5.1
   H2O + benzamide <=> NH4(+) + benzoate  (intracellular)
   Genes: Nos7107_0886
   KEGG R05590

4. benzoylformate carboxy-lyase (benzaldehyde-forming), EC 4.1.1.7
   H(+) + phenylglyoxylate <=> CO(2) + benzaldehyde  (intracellular)
   Genes: Nos7107_3343
   KEGG R01764

5. 4-Hydroxybenzoylformate carboxy-lyase, EC 4.1.1.7
   H(+) + 4-hydroxyphenylglyoxylate <=> CO(2) + 4-hydroxybenzaldehyde  (intracellular)
   Genes: Nos7107_3343
   KEGG R02672